One subsystem of Oscillatoria-nigro-viridis (paromita98/RECONSTRUCTION-OF-GENOME-SCALE-METABOLIC-MODEL), a genome-scale metabolic model of an organism or community that the file does not name: 35 reactions and 1 gene.

- NAD + Ethanol <=> H+ + NADH + Acetaldehyde in the cytosol. Ethanol:NAD+ oxidoreductase (EC 1.1.1.1), encoded by NC_019729_1_6436876_6439458. KEGG R00754; MetaNetX MNXR95725.
- NAD + Glycerol <=> H+ + NADH + D-Glyceraldehyde in the cytosol. Glycerol:NAD+ oxidoreductase (EC 1.1.1.1), encoded by NC_019729_1_6436876_6439458. KEGG R01036; MetaNetX MNXR95709.
- NAD + Retinol <=> H+ + NADH + Retinal in the cytosol. Retinol:NAD+ oxidoreductase (EC 1.1.1.1), encoded by NC_019729_1_6436876_6439458. KEGG R02124; MetaNetX MNXR103439.
- H2O + O2 + Tryptamine => NH3 + H2O2 + Indoleacetaldehyde in the cytosol. Tryptamine:oxygen oxidoreductase(deaminating)(flavin-containing) (EC 1.4.3.4, 1.4.3.9), no gene assigned. KEGG R02173; MetaNetX MNXR104952.
- H+ + NADH + Propanal <=> NAD + Optal in the cytosol. Propane-1,3-diol:NAD+ 1-oxidoreductase (EC 1.1.1.1), encoded by NC_019729_1_6436876_6439458. KEGG R02377; MetaNetX MNXR95727.
- H2O + O2 + Tyramine => NH3 + H2O2 + 4-Hydroxyphenylacetaldehyde in the cytosol. Tyramine:oxygen oxidoreductase(deaminating)(flavin-containing) (EC 1.4.3.4, 1.4.3.9), no gene assigned. KEGG R02382; MetaNetX MNXR104996.
- NAD + Tyrosol <=> H+ + NADH + 4-Hydroxyphenylacetaldehyde in the cytosol. 4-Hydroxyphenylethanol:NAD+ oxidoreductase (EC 1.1.1.1), encoded by NC_019729_1_6436876_6439458. KEGG R04304; MetaNetX MNXR108795.
- H2O + O2 + Aminoacetone => NH3 + H2O2 + 2-Oxopropanal in the cytosol. Aminoacetone:oxygen oxidoreductase(deaminating)(flavin-containing) (EC 1.4.3.4, 1.4.3.9), no gene assigned. KEGG R02529; MetaNetX MNXR95149.
- H2O + O2 + Arterenol => NH3 + H2O2 + 3,4-Dihydroxymandelaldehyde in the cytosol. 4-[(1R)-2-Amino-1-hydroxyethyl]-1,2-benzenediol:oxygen oxidoreductase(deaminating)(flavin-containing) (EC 1.4.3.4, 1.4.3.9), no gene assigned. KEGG R02532; MetaNetX MNXR94988.
- NAD + 3,4-Dihydroxyphenylethyleneglycol <=> H+ + NADH + 3,4-Dihydroxymandelaldehyde in the cytosol. 3,4-Dihydroxyphenylethyleneglycol:NAD+ oxidoreductase (EC 1.1.1.1), encoded by NC_019729_1_6436876_6439458. KEGG R04880; MetaNetX MNXR94833.
- NAD + 2-phenylethanol <=> H+ + NADH + alpha-Tolualdehyde in the cytosol. Phenylethylalcohol:NAD+ oxidoreductase (EC 1.1.1.1), encoded by NC_019729_1_6436876_6439458. KEGG R02611; MetaNetX MNXR95722.
- H2O + O2 + Phenethylamine => NH3 + H2O2 + alpha-Tolualdehyde in the cytosol. Phenethylamine:oxygen oxidoreductase (deaminating) (EC 1.4.3.4, 1.4.3.9), no gene assigned. KEGG R02613; MetaNetX MNXR102461.
- H2O + O2 + Serotonin => NH3 + H2O2 + 5-Hydroxyindoleacetaldehyde in the cytosol. 5-Hydroxytryptamine:oxygen oxidoreductase(deaminating)(flavin-containing) (EC 1.4.3.4, 1.4.3.9), no gene assigned. KEGG R02908; MetaNetX MNXR95082.
- H2O + O2 + L-Adrenaline => H2O2 + 3,4-Dihydroxymandelaldehyde + Methanamine in the cytosol. 4-[(1R)-1-Hydroxy-2-(methylamino)ethyl]-1,2-benzenediol:oxygen oxidoreductase(deaminating)(flavin-containing) (EC 1.4.3.4, 1.4.3.9), no gene assigned. KEGG R02919; MetaNetX MNXR107825.
- H2O + O2 + N-Acetylputrescine => NH3 + H2O2 + N4-Acetylaminobutanal in the cytosol. N-Acetylputrescine:oxygen oxidoreductase(deaminating)(flavin-containing) (EC 1.4.3.4, 1.4.3.9), no gene assigned. KEGG R04025; MetaNetX MNXR95900.
- H2O + O2 + Dopamine => NH3 + H2O2 + Protocatechuatealdehyde in the cytosol. 4-(2-Aminoethyl)-1,2-benzenediol:oxygen oxidoreductase(deaminating)(flavin-containing) (EC 1.4.3.4, 1.4.3.9), no gene assigned. KEGG R04300; MetaNetX MNXR94989.
- H2O + O2 + 3-Methylhistamine => NH3 + H2O2 + Methylimidazoleacetaldehyde in the cytosol. N-Methylhistamine:oxygen oxidoreductase (deaminating) (copper-containing) (EC 1.4.3.4, 1.4.3.9), no gene assigned. KEGG R04674; MetaNetX MNXR109037.
- NAD + 5beta-Cholestane-3alpha,7alpha,26-triol <=> H+ + NADH + 3alpha,7alpha-Dihydroxy-5beta-cholestan-26-al in the cytosol. rxn03282 (EC 1.1.1.1), encoded by NC_019729_1_6436876_6439458. KEGG R04805; MetaNetX MNXR109129.
- H2O + O2 + 3-Methoxytyramine => NH3 + H2O2 + 3-Methoxy-4-hydroxyphenylacetaldehyde in the cytosol. 3-Methoxytyramine:oxygen oxidoreductase (deaminating) (copper-containing) (EC 1.4.3.4, 1.4.3.9), no gene assigned. KEGG R04890; MetaNetX MNXR94931.
- H2O + O2 + L-Normetanephrine => NH3 + H2O2 + 3-Methoxy-4-hydroxyphenylglycolaldehyde in the cytosol. L-Normetanephrine:oxygen oxidoreductase (deaminating) (copper-containing) (EC 1.4.3.4, 1.4.3.9), no gene assigned. KEGG R04893; MetaNetX MNXR109198.
- H2O + O2 + L-Metanephrine => H2O2 + Methanamine + 3-Methoxy-4-hydroxyphenylglycolaldehyde in the cytosol. L-Metanephrine:oxygen oxidoreductase (deaminating) (flavin-containing) (EC 1.4.3.4, 1.4.3.9), no gene assigned. KEGG R04894; MetaNetX MNXR109199.
- O2 + 3-Hydroxykynurenamine => NH3 + H2O2 + Quinoline-4,8-diol in the cytosol. 3-Hydroxykynurenamine:oxygen oxidoreductase(deaminating)(flavin-containing) (EC 1.4.3.4, 1.4.3.9), no gene assigned. KEGG R04907; MetaNetX MNXR94907.
- O2 + 5-Hydroxykynurenamine => NH3 + H2O2 + Quinoline-4,6-diol in the cytosol. 5-Hydroxykynurenamine:oxygen oxidoreductase(deaminating)(flavin-containing) (EC 1.4.3.4, 1.4.3.9), no gene assigned.
- NAD + Isoamyl alcohol <=> H+ + NADH + 3-Methylbutanal in the cytosol. 3-Methylbutanol:NAD(P) oxidoreductase (EC 1.1.1.1), encoded by NC_019729_1_6436876_6439458. MetaNetX MNXR95720.
- NAD + 1-Naphthalenemethanol <=> H+ + NADH + 1-Naphthaldehyde in the cytosol. 1-hydroxymethylnaphthalene:NAD+ oxidoreductase (EC 1.1.1.1), encoded by NC_019729_1_6436876_6439458. KEGG R06917; MetaNetX MNXR110642.
- NAD + (2-Naphthyl)methanol <=> H+ + NADH + 2-Naphthaldehyde in the cytosol. (2-naphthyl)methanol:NAD+ oxidoreductase (EC 1.1.1.1), encoded by NC_019729_1_6436876_6439458. KEGG R06927; MetaNetX MNXR110652.
- H+ + NADH + Chloral hydrate => H2O + NAD + Trichloroethanol in the cytosol. Trichloroethanol:NAD+ oxidoreductase (EC 1.1.1.1), encoded by NC_019729_1_6436876_6439458. KEGG R07105; MetaNetX MNXR110813.
- H+ + NADH + Aldophosphamide <=> NAD + Alcophosphamide in the cytosol. alcophosphamide:NAD+ oxidoreductase (EC 1.1.1.1), encoded by NC_019729_1_6436876_6439458. KEGG R08281; MetaNetX MNXR111836.
- NAD + 2-Phenyl-1,3-propanediol monocarbamate <=> H+ + NADH + 3-Carbamoyl-2-phenylpropionaldehyde in the cytosol. 2-phenyl-1,3-propanediol monocarbamate:NAD+ oxidoreductase (EC 1.1.1.1), encoded by NC_019729_1_6436876_6439458. KEGG R08306; MetaNetX MNXR111858.
- NAD + 4-Hydroxy-5-phenyltetrahydro-1,3-oxazin-2-one <=> H+ + NADH + 5-Phenyl-1,3-oxazinane-2,4-dione in the cytosol. 4-hydroxy-5-phenyltetrahydro-1,3-oxazin-2-one:NAD+ oxidoreductase (EC 1.1.1.1), encoded by NC_019729_1_6436876_6439458. KEGG R08310; MetaNetX MNXR111862.
- H2O + O2 + Didemethylcitalopram => NH3 + H2O2 + Citalopram aldehyde in the cytosol. didemethylcitalopram:oxygen oxidoreductase(deaminating)(flavin-containing) (EC 1.4.3.4, 1.4.3.9), no gene assigned. KEGG R08348; MetaNetX MNXR97217.
- H2O + O2 + Citalopram => H2O2 + Citalopram aldehyde + (CH3)2NH in the cytosol. Citalopram:oxygen oxidoreductase(deaminating)(flavin-containing) (EC 1.4.3.4, 1.4.3.9), no gene assigned. KEGG R08346; MetaNetX MNXR111897.
- H2O + O2 + Demethylcitalopram => H2O2 + Methanamine + Citalopram aldehyde in the cytosol. Demethylcitalopram:oxygen oxidoreductase(deaminating)(flavin-containing) (EC 1.4.3.4, 1.4.3.9), no gene assigned. KEGG R08347; MetaNetX MNXR111898.
- NAD + trans-3-Chloro-2-propene-1-ol <=> H+ + NADH + 3-Chloroallyl aldehyde in the cytosol. trans-3-Chloro-2-propene-1-ol:NAD+ oxidoreductase (EC 1.1.1.1), encoded by NC_019729_1_6436876_6439458. KEGG R05233; MetaNetX MNXR109409.
- NAD + cis-3-Chloro-2-propene-1-ol <=> H+ + NADH + cis-3-Chloroallyl aldehyde in the cytosol. cis-3-Chloro-2-propene-1-ol:NAD+ oxidoreductase (EC 1.1.1.1), encoded by NC_019729_1_6436876_6439458. KEGG R05234; MetaNetX MNXR109410.

Subsystem: phenylethanol biosynthesis